# Sphingolipid metabolism - Clostridium botulinum A2
KEGG pathway cby00600
Organism: Clostridium botulinum A2 (Prokaryotes > Bacteria > Clostridia > Clostridium)
Genes are placed on KEGG's reference pathway by orthology. The organism may not use every step.
Class: Metabolism > Lipid metabolism

Reactions
  Glucosylceramide => N-Acylsphingosine. Glucosylceramide + H2O <=> D-Glucose + N-Acylsphingosine (R01498, EC 3.2.1.45). Catalysed by glucosylceramidase: CLM_1353.
  D-Glucosylsphingosine => Sphingosine. D-Glucosylsphingosine + H2O <=> D-Glucose + Sphingosine (R13178, EC 3.2.1.45). Catalysed by glucosylceramidase: CLM_1353.
